Ubiquinone and other terpenoid-quinone biosynthesis in Escherichia coli KTE189
Subsystem of AGORA2 Escherichia coli KTE189, a genome-scale metabolic model of Escherichia coli KTE189, version 2.01. It holds 28 reactions and 19 genes.

1. oxidoreductase, EC 1.14.13.-
   2-Octaprenyl-3-methyl-6-methoxy-1,4-benzoquinone + NADPH + O2 → H2O + NADP+ + 2-Octaprenyl-3-methyl-5-hydroxy-6-methoxy-1,4-benzoquinone  (cytosol)
   Genes: 1181735.3.848_16.peg

2. 3-demethylubiquinone-9 3-o-methyltransferase, EC 2.1.1.64
   S-Adenosyl-L-methionine + 2-Octaprenyl-3-methyl-5-hydroxy-6-methoxy-1,4-benzoquinone ⇌ S-Adenosyl-L-homocysteine + Ubiquinone-8  (cytosol)
   Genes: 1181735.3.2649_11.peg or 1181735.3.2649_11.peg or 1181735.3.71_11.peg or 1181735.3.71_11.peg or 1181735.3.72_11.peg or 1181735.3.72_11.peg

3. S-adenosylmethione,2-demthylmenaquinone methyltransferase (menaquinone 7)
   S-Adenosyl-L-homocysteine + Menaquinol 7 + NADP+ → 2-Demethylmenaquinone 7 + S-Adenosyl-L-methionine + NADPH  (cytosol)

4. 1,4-dihydroxy-2-naphthoate polyprenyltransferase, EC 2.5.1.74
   2-Demethylmenaquinone 7 + CO2 + NADH + Diphosphate → 1,4-Dihydroxy-2-naphthoate + all-trans-Heptaprenyl diphosphate + NAD+  (cytosol)

5. 1,4-dihydroxy-2-naphthoate octaprenyltransferase
   1,4-Dihydroxy-2-naphthoate + all-trans-Octaprenyl diphosphate → 2-Demethylmenaquinone 8 + CO2 + H+ + Diphosphate  (cytosol)
   Genes: 1181735.3.4540.peg

6. S-adenosylmethione:2-demthylmenaquinone methyltransferase (menaquinone 8)
   2-Demethylmenaquinone 8 + S-Adenosyl-L-methionine ⇌ S-Adenosyl-L-homocysteine + H+ + Menaquinone 8  (cytosol)
   Genes: 1181735.3.4394.peg

7. 1,4-dihydroxy-2-naphthoate octaprenyltransferase, EC 2.5.1.74
   1,4-Dihydroxy-2-naphthoate + H+ + all-trans-Octaprenyl diphosphate → 2-Demethylmenaquinol 8 + CO2 + Diphosphate  (cytosol)

8. S-adenosylmethione:2-demthylmenaquinole methyltransferase (menaquinone 8), EC 2.1.1.163
   2-Demethylmenaquinol 8 + S-Adenosyl-L-methionine → S-Adenosyl-L-homocysteine + H+ + Menaquinol 8  (cytosol)

9. 3-Dimethylubiquinonol 3-methyltransferase, EC 2.1.1.64
   2-Octaprenyl-3-methyl-5-hydroxy-6-methoxy-1,4-benzoquinol + S-Adenosyl-L-methionine → S-Adenosyl-L-homocysteine + H+ + Ubiquinol-8  (cytosol)

10. 2-octaprenyl-6-hydroxyphenol methylase, EC 2.1.1.222, 2.1.1.64
   2-Octaprenyl-6-hydroxyphenol + S-Adenosyl-L-methionine → 2-Octaprenyl-6-methoxyphenol + S-Adenosyl-L-homocysteine + H+  (cytosol)
   Genes: 1181735.3.2649_11.peg or 1181735.3.2649_11.peg or 1181735.3.71_11.peg or 1181735.3.71_11.peg or 1181735.3.72_11.peg or 1181735.3.72_11.peg

11. 2-octaprenyl-6-methoxyphenol hydroxylase, EC 1.14.13.-
   2-Octaprenyl-6-methoxyphenol + O2 → 2-Octaprenyl-6-methoxy-1,4-benzoquinone + H2O  (cytosol)
   Genes: 1181735.3.3293.peg

12. 2-octaprenyl-6-methoxyphenol hydroxylase (anaerobic), EC 1.14.13.-
   2-Octaprenyl-6-methoxyphenol + 2 ATP + 3 H2O + NAD+ → 2-Octaprenyl-6-methoxy-1,4-benzoquinol + 2 ADP + 3 H+ + NADH + 2 phosphate  (cytosol)

13. 2-Octaprenyl-6-methoxy-benzoquinol methylase, EC 2.1.1.201
   2-Octaprenyl-6-methoxy-1,4-benzoquinol + S-Adenosyl-L-methionine → 2-Octaprenyl-3-methyl-6-methoxy- 1,4-benzoquinol + S-Adenosyl-L-homocysteine + H+  (cytosol)

14. 2-Octaprenyl-3-methyl-6-methoxy-1,4-benzoquinol hydroxylase (anaerobic), EC 1.14.13.-
   2-Octaprenyl-3-methyl-6-methoxy- 1,4-benzoquinol + 2 ATP + 3 H2O + NAD+ → 2-Octaprenyl-3-methyl-5-hydroxy-6-methoxy-1,4-benzoquinol + 2 ADP + 3 H+ + NADH + 2 phosphate  (cytosol)

15. Chorismate pyruvate lyase, EC 4.1.3.40
   chorismate → 4-hydroxybenzoate + Pyruvate  (cytosol)
   Genes: 1181735.3.4659_1.peg

16. Hydroxybenzoate octaprenyltransferase, EC 2.5.1.39
   4-hydroxybenzoate + all-trans-Octaprenyl diphosphate → 3-Octaprenyl-4-hydroxybenzoate + Diphosphate  (cytosol)
   Genes: 1181735.3.4660_4.peg

17. Octaprenyl-hydroxybenzoate decarboxylase, EC 4.1.1.-
   3-Octaprenyl-4-hydroxybenzoate + H+ → 2-Octaprenylphenol + CO2  (cytosol)
   Genes: 1181735.3.4402_6.peg

18. R04987, EC 1.14.13.-
   2-Octaprenylphenol + H+ + NADPH + O2 → 2-Octaprenyl-6-hydroxyphenol + H2O + NADP+  (cytosol)
   Genes: 1181735.3.3292.peg

19. 2-Octaprenylphenol hydroxylase (anaerobic)
   2-Octaprenylphenol + 2 ATP + 3 H2O + NAD+ → 2-Octaprenyl-6-hydroxyphenol + 2 ADP + 3 H+ + NADH + 2 phosphate  (cytosol)

20. 2 succinyl 6 hydroxy 2 4 cyclohexadiene 1 carboxylate synthase, EC 4.2.99.20, 2.2.1.9
   2-Oxoglutarate + H+ + Isochorismate ⇌ 2-Succinyl-6-hydroxy-2,4-cyclohexadiene-1-carboxylate + CO2 + Pyruvate  (cytosol)

21. O-succinylbenzoate-CoA synthase, EC 4.2.1.-
   2-Succinyl-6-hydroxy-2,4-cyclohexadiene-1-carboxylate → H2O + o-Succinylbenzoate  (cytosol)
   Genes: 1181735.3.2681.peg

22. o-succinylbenzoate-CoA ligase, EC 6.2.1.26
   ATP + CoA + o-Succinylbenzoate → AMP + Diphosphate + O-Succinylbenzoyl-CoA  (cytosol)
   Genes: 1181735.3.2680.peg

23. 1,4-dihydroxy-2-naphthoyl-CoA synthase
   H+ + O-Succinylbenzoyl-CoA → 1,4-Dihydroxy-2-naphthoyl-CoA + H2O  (cytosol)
   Genes: A13O_RS07660

24. 1,4-dihydroxy-2-naphthoyl-CoA hydrolase
   1,4-Dihydroxy-2-naphthoyl-CoA + H2O → CoA + 1,4-Dihydroxy-2-naphthoate + H+  (cytosol)
   Genes: 1181735.3.1993.peg

25. naphthoate synthase, EC 4.1.3.36
   O-Succinylbenzoyl-CoA → CoA + 1,4-Dihydroxy-2-naphthoate  (cytosol)
   Genes: 1181735.3.2682.peg

26. isochorismate synthase, EC 5.4.99.6
   chorismate ⇌ Isochorismate  (cytosol)
   Genes: 1181735.3.2685.peg

27. 2-succinyl-5-enolpyruvyl-6-hydroxy-3-cyclohexene-1-carboxylic-acid synthase, EC 2.2.1.9
   2-Oxoglutarate + H+ + Isochorismate → 2-Succinyl-5-enolpyruvyl-6-hydroxy-3-cyclohexene-1-carboxylate + CO2  (cytosol)
   Genes: 1181735.3.2684.peg

28. 2-succinyl-6-hydroxy-2,4-cyclohexadiene-1-carboxylate synthase, EC 4.2.99.20
   2-Succinyl-5-enolpyruvyl-6-hydroxy-3-cyclohexene-1-carboxylate → 2-Succinyl-6-hydroxy-2,4-cyclohexadiene-1-carboxylate + Pyruvate  (cytosol)
   Genes: 1181735.3.2683.peg

Genes: 1181735.3.848_16.peg, 1181735.3.3293.peg, 1181735.3.4394.peg, 1181735.3.4659_1.peg, 1181735.3.4540.peg, A13O_RS07660, 1181735.3.2649_11.peg, 1181735.3.71_11.peg, 1181735.3.72_11.peg, 1181735.3.4660_4.peg, 1181735.3.2685.peg, 1181735.3.1993.peg, 1181735.3.3292.peg, 1181735.3.2682.peg, 1181735.3.4402_6.peg, 1181735.3.2684.peg, 1181735.3.2683.peg, 1181735.3.2680.peg, 1181735.3.2681.peg